One subsystem of AGORA2 Bacillus licheniformis ATCC 14580, a genome-scale metabolic model of Bacillus licheniformis ATCC 14580, version 2.01: 14 reactions and 20 genes.

reaction | equation | compartment | EC | gene rule | PMID
2-Hydroxybutyrate:NAD+ Oxidoreductase | 2-Hydroxybutyrate + Nicotinamide adenine dinucleotide ⇌ 2-Oxobutanoate + proton + Nicotinamide adenine dinucleotide - reduced | cytosol | 1.1.1.27 | g.649.peg.2752 | -
2-Oxobutanoate formate lyase | 2-Oxobutanoate + Coenzyme A → Formate + Propanoyl-CoA | cytosol | 2.3.1.54 | g.649.peg.1598 | -
2-Methylcitrate Synthase | Water + Oxaloacetate + Propanoyl-CoA → 2-methylcitrate(3-) + Coenzyme A + proton | cytosol | 2.3.3.5 | g.649.peg.3051 or g.649.peg.3435 | -
2-methylcitrate dehydratase | 2-methylcitrate(3-) → (Z)-but-2-ene-1,2,3-tricarboxylate + Water | cytosol | 4.2.1.79 | g.649.peg.3111 | -
2-methylisocitrate dehydratase | (Z)-but-2-ene-1,2,3-tricarboxylate + Water → (2S,3R)-3-hydroxybutane-1,2,3-tricarboxylate | cytosol | 4.2.1.99 | - | -
methylisocitrate lyase | (2S,3R)-3-hydroxybutane-1,2,3-tricarboxylate ⇌ Pyruvate + Succinate | cytosol | 4.1.3.30 | g.649.peg.3479 | -
Malonyl CoA pyruvate carboxytransferase | Malonyl-CoA + Pyruvate ⇌ Acetyl-CoA + Oxaloacetate | cytosol | - | g.649.peg.953 | -
S 2 Methyl 3 oxopropanoyl CoA pyruvate carboxyltransferase | (S)-methylmalonyl-CoA(5-) + Pyruvate ⇌ Oxaloacetate + Propanoyl-CoA | cytosol | - | g.649.peg.953 | -
Phosphate acetyltransferase | hydrogenphosphate + Propanoyl-CoA → Coenzyme A + Propanoyl phosphate | cytosol | 2.3.1.8 | g.649.peg.3857 | -
Propionate kinase | ADP + Propanoyl phosphate ⇌ ATP + Propionate | cytosol | 2.7.2.1 | g.649.peg.2547 | -
Acetate Coenzyme A Ligase (ADP-Forming) | ATP + Coenzyme A + Propionate → ADP + hydrogenphosphate + Propanoyl-CoA | cytosol | 6.2.1.13 | unknown gene and g.649.peg.2268 | -
Acetoacetyl Coenzyme A:Acetate Coa-Transferase | Acetoacetate + ATP + Coenzyme A → Acetoacetyl-CoA + AMP + Diphosphate | cytosol | 6.2.1.16 | (g.649.peg.1676 or g.649.peg.1823) and (g.649.peg.3096 or g.649.peg.622 or g.649.peg.2257 or g.649.peg.1823 or g.649.peg.109 or g.649.peg.2263 or g.649.peg.3502) | -
(S)-Methylmalonyl-CoA hydrolase | Water + (S)-methylmalonyl-CoA(5-) ⇌ Methylmalonate + Coenzyme A + proton | cytosol | - | g.649.peg.207 | -
3-Oxopropanoate:NADP+ oxidoreductase (decarboxylating, CoA-acetylating) | Coenzyme A + 3-oxopropanoate + Nicotinamide adenine dinucleotide phosphate ⇌ proton + Malonyl-CoA + Nicotinamide adenine dinucleotide phosphate - reduced | cytosol | - | g.649.peg.1072 | -

Subsystem: Propanoate metabolism